model_updatedBiggDatabase (BioSystemsUM/bit-analysis): Reactions with no subsystem (part 6 of 6)
Organism: Mycobacterium tuberculosis H37Rv
845 reactions and 493 genes.

695. atp c+gdp c⇌adp c+gtp c, EC 2.7.4.6
   gdp c GDP C10H12N5O11P2 + atp c ATP C10H12N5O13P3 <=> adp c ADP C10H12N5O10P2 + gtp c GTP C10H12N5O14P3  (cytosol)
   Genes: ndkA

696. asp L c+h2o c+o2 c→h c+h2o2 c+oaa c+nh3 c
   asp L c L-Aspartate + h2o c H2O H2O + o2 c O2 O2 => h2o2 c Hydrogen peroxide + h c H+ + oaa c Oxaloacetate + nh3 c Ammonia  (cytosol)
   Genes: Rv0248c or nadB or sdhA or frdA

697. h2o c+pgp182 9 12 c→pi c+pg182 9 12 c
   h2o c H2O H2O + pgp182 9 12 c Phosphatidylglycerophosphate (dioctadec-9-12-dienoyl, n-C18 2) => pi c Phosphate + pg182 9 12 c Phosphatidylglycerol (dioctadec-9-12-dienoyl, n-C18 2)  (cytosol)

698. odecoa c→od2coa c, EC 5.3.3.8
   odecoa c Octadecenoyl-CoA (n-C18:1CoA) => od2coa c Trans-Octadec-2-enoyl-CoA  (cytosol)
   Genes: echA12 or echA6 or echA7 or echA19 or echA4 or echA16 or echA1 or echA21 or echA17 or echA15 or echA2 or echA14 or echA8 or echA10 or menB or echA11 or echA5 or echA20

699. atp c+drib c→2dr5p c+adp c+h c, EC 2.7.1.15
   drib c Deoxyribose C5H10O4 + atp c ATP C10H12N5O13P3 => adp c ADP C10H12N5O10P2 + h c H+ + 2dr5p c 2-Deoxy-D-ribose 5-phosphate  (cytosol)

700. 2dr5p c→acald c+g3p c, EC 4.1.2.4
   2dr5p c 2-Deoxy-D-ribose 5-phosphate => acald c Acetaldehyde + g3p c Glyceraldehyde 3-phosphate  (cytosol)
   Genes: deoC

701. h2o c+12dgr182 9 12 c+udpsq c→h c+udp c+sqdg182 9 12 c
   udpsq c UDP-6-sulfoquinovose + 12dgr182 9 12 c 1,2-Diacyl-sn-glycerol (dioctadec-9-12-dienoyl, n-C18 2) + h2o c H2O H2O => h c H+ + sqdg182 9 12 c Sulfoquinovosyldiacylglycerol (n-C18 2) + udp c UDP C9H11N2O12P2  (cytosol)
   Genes: Rv3032 or mgtA

702. photon u→photon e1 u
   photon u Light => photon e1 u Photons  (thylakoid)

703. photon e1 u→e700 u
   photon e1 u Photons => e700_u_Photons with 700nm wavelength  (thylakoid)

704. photon e1 u→e680 u
   photon e1 u Photons => e680_u_Photons with 680nm wavelength  (thylakoid)

705. atp c+gtp c+h2o c+so4 c→aps c+gdp c+pi c+ppi c, EC 2.7.7.4
   so4 c Sulfate + atp c ATP C10H12N5O13P3 + h2o c H2O H2O + gtp c GTP C10H12N5O14P3 => pi c Phosphate + gdp c GDP C10H12N5O11P2 + aps c Adenosine 5'-phosphosulfate + ppi c Diphosphate  (cytosol)

706. asp L c+atp c+trnaasp c→amp c+asptrna c+ppi c, EC 6.1.1.12, 6.1.1.23
   trnaasp c TRNA(Asp) + asp L c L-Aspartate + atp c ATP C10H12N5O13P3 => amp c AMP C10H12N5O7P + asptrna c L-Aspartyl-tRNA(Asp) + ppi c Diphosphate  (cytosol)
   Genes: aspS

707. gtp c+h2o c→gmp c+h c+ppi c, EC 3.6.1.8, 3.6.1.9
   h2o c H2O H2O + gtp c GTP C10H12N5O14P3 => h c H+ + gmp c GMP C10H12N5O8P + ppi c Diphosphate  (cytosol)

708. 4a hthptn c⇌h2o c+dhptn c
   4a hthptn c 4a-Hydroxytetrahydrobiopterin <=> dhptn c Dihydrobiopterin + h2o c H2O H2O  (cytosol)
   Genes: Rv1159A

709. o2 c+phe L c→co2 c+h2o c+pad c
   phe L c L-Phenylalanine + o2 c O2 O2 => co2 c CO2 CO2 + pad_c_2 Phenylacetamide C8H9NO + h2o c H2O H2O  (cytosol)

710. h2o c+pad c→h c+pac c+nh3 c
   pad_c_2 Phenylacetamide C8H9NO + h2o c H2O H2O => h c H+ + pac c Phenylacetic acid + nh3 c Ammonia  (cytosol)
   Genes: amiC or amiA2 or amiD or amiB2 or Rv3175

711. h2o c+pac c→h c+2hyoxplac c
   pac c Phenylacetic acid + h2o c H2O H2O => h c H+ + 2hyoxplac c 2-Hydroxyphenylacetate  (cytosol)

712. anhgm4p p+h2o p→ala D p+anhgm3p p
   h2o p H2O H2O + anhgm4p p N-Acetyl-D-glucosamine(anhydrous)N-Acetylmuramyl-tetrapeptide => ala D p D-Alanine + anhgm3p p N-Acetyl-D-glucosamine(anhydrous)N-Acetylmuramyl-tripeptide  (periplasm)

713. h2o c+nmn c→nh4 c+nicrnt c, EC 3.5.1.42
   nmn c NMN C11H14N2O8P + h2o c H2O H2O => nicrnt c Nicotinate D-ribonucleotide + nh4 c Ammonium  (cytosol)
   Genes: cinA

714. prfp c⇌prlp c, EC 5.3.1.16
   prfp c 1-(5-Phosphoribosyl)-5-[(5-phosphoribosylamino)methylideneamino]imidazole-4-carboxamide <=> prlp c 5-[(5-phospho-1-deoxyribulos-1-ylamino)methylideneamino]-1-(5-phosphoribosyl)imidazole-4-carboxamide  (cytosol)
   Genes: hisA

715. h2o c+iad c→h c+ind3ac c+nh3 c
   iad_c_Indole 3 acetamide C10H10N2O + h2o c H2O H2O => h c H+ + ind3ac c Indole 3 acetate C10H8NO2 + nh3 c Ammonia  (cytosol)
   Genes: amiC or amiA2 or amiD or amiB2 or Rv3175

716. 12mgdg184 6 9 12 15 c⇌mgdg184 6 9 12 15 c
   12mgdg184_6_9_12_15_c_3-D-glucosyl-1,2-Diacylglycerol (n-C18 4) <=> mgdg184 6 9 12 15 c 1,2-Diacyl-3-beta-D-galactosyl-sn-glycerol (n-C18 4)  (cytosol)

717. tdec2eACP c⇌cdec3eACP c
   tdec2eACP c Trans-Dec-2-enoyl-[acyl-carrier protein] <=> cdec3eACP c Cis-dec-3-enoyl-[acyl-carrier protein] (n-C10:1)  (cytosol)

718. atp c+ser L c+trnaser c→amp c+ppi c+sertrna c, EC 6.1.1.11
   trnaser c TRNA(Ser) + ser L c L-Serine + atp c ATP C10H12N5O13P3 => amp c AMP C10H12N5O7P + sertrna c L-Seryl-tRNA(Ser) + ppi c Diphosphate  (cytosol)
   Genes: serS

719. gtp c+h2o c→cpmp c+ppi c, EC 4.1.99.18
   h2o c H2O H2O + gtp c GTP C10H12N5O14P3 => ppi c Diphosphate + cpmp c Cyclic pyranopterin monophosphate  (cytosol)

720. h2o c+12dgr183 9 12 15 c+udpsq c→h c+udp c+sqdg183 9 12 15 c
   12dgr183 9 12 15 c 1,2-Diacyl-sn-glycerol (dioctadec-9-12-15-trienoyl, n-C18 3) + udpsq c UDP-6-sulfoquinovose + h2o c H2O H2O => h c H+ + udp c UDP C9H11N2O12P2 + sqdg183 9 12 15 c Sulfoquinovosyldiacylglycerol (n-C18 3)  (cytosol)
   Genes: Rv3032 or mgtA

721. 12mgdg182 9 12 c⇌mgdg182 9 12 c
   12mgdg182_9_12_c_3-D-glucosyl-1,2-Diacylglycerol (n-C18 2) <=> mgdg182 9 12 c 1,2-Diacyl-3-beta-D-galactosyl-sn-glycerol (n-C18 2)  (cytosol)

722. 12dgr180 c+h2o c+udpsq c→h c+udp c+sqdg180 c
   udpsq c UDP-6-sulfoquinovose + 12dgr180 c 1,2-Diacyl-sn-glycerol (dioctadecanoyl, n-C18:0) + h2o c H2O H2O => h c H+ + udp c UDP C9H11N2O12P2 + sqdg180 c Sulfoquinovosyldiacylglycerol (n-C18 0)  (cytosol)
   Genes: Rv3032 or mgtA

723. gtp c+3.0h2o c→25drapp c+for c+2.0h c+ppi c, EC 3.5.4.25
   3 h2o c H2O H2O + gtp c GTP C10H12N5O14P3 => for c Formate + 2 h c H+ + ppi c Diphosphate + 25drapp c 2,5-Diamino-6-(ribosylamino)-4-(3H)-pyrimidinone 5'-phosphate  (cytosol)
   Genes: ribA1 or ribA2

724. chla soret exc c→0.65cholphya c+0.315chla qy1 exc c+0.65pho loss c+0.035chla qy2 exc c
   chla soret exc c Excited chlorophyll A, Soret band (short wavelength) => 0.315 chla qy1 exc c Photosystem I excited chlorophyll A, Qy band (long wavelength) + 0.65 pho loss c Photon energy loss (heat/fluorescence) + 0.035 chla qy2 exc c Photosystem II excited chlorophyll A, Qy band (long wavelength) + 0.65 cholphya c Chlorophyll a  (cytosol)

725. chla qy2 exc c→0.1cholphya c+0.9chla qy1 exc c+0.1pho loss c
   chla qy2 exc c Photosystem II excited chlorophyll A, Qy band (long wavelength) => 0.9 chla qy1 exc c Photosystem I excited chlorophyll A, Qy band (long wavelength) + 0.1 pho loss c Photon energy loss (heat/fluorescence) + 0.1 cholphya c Chlorophyll a  (cytosol)

726. 0.75cholphya c+bcaro exc c→caro c+0.75chla qy1 exc c+0.25pho loss c
   bcaro exc c Excited beta-carotene + 0.75 cholphya c Chlorophyll a => 0.75 chla qy1 exc c Photosystem I excited chlorophyll A, Qy band (long wavelength) + 0.25 pho loss c Photon energy loss (heat/fluorescence) + caro c Beta-Carotene  (cytosol)

727. o2 c+caro c→h2o c+echin c
   o2 c O2 O2 + caro c Beta-Carotene => echin c Echinenone + h2o c H2O H2O  (cytosol)
   Genes: Rv2997 or Rv3829c or Rv1432

728. 0.95cholphya c+allocy exc c→allocy c+0.05pho loss c+0.95chla qy2 exc c
   allocy exc c Excited allocyanobilin (phycobilisome core) + 0.95 cholphya c Chlorophyll a => 0.05 pho loss c Photon energy loss (heat/fluorescence) + 0.95 chla qy2 exc c Photosystem II excited chlorophyll A, Qy band (long wavelength) + allocy c Allocyanobilin (phycobilisome core)  (cytosol)

729. h2o c+pgp181 9 c→pi c+pg181 9 c
   pgp181 9 c Phosphatidylglycerophosphate (dioctadec-9-enoyl, n-C18 1) + h2o c H2O H2O => pi c Phosphate + pg181 9 c Phosphatidylglycerol (dioctadec-9-enoyl, n-C18 1)  (cytosol)

730. h2o c+pgp183 6 9 12 c→pi c+pg183 6 9 12 c
   pgp183 6 9 12 c Phosphatidylglycerophosphate (dioctadec-6-9-12-trienoyl, n-C18 3) + h2o c H2O H2O => pi c Phosphate + pg183 6 9 12 c Phosphatidylglycerol (dioctadec-6-9-12-trienoyl, n-C18 3)  (cytosol)

731. acorn c+h2o c→ac c+orn c, EC 3.5.1.14, 3.5.1.16
   acorn c N2-Acetyl-L-ornithine + h2o c H2O H2O => ac c Acetate + orn c Ornithine  (cytosol)
   Genes: amiA1 or amiB1

732. h2o c+maltttrtre c→maltttr c+tre c
   maltttrtre c Maltotetraosyltrehalose + h2o c H2O H2O => maltttr c Maltotetraose + tre c Trehalose  (cytosol)
   Genes: treZ

733. zeax exc c→zeax c+pho loss c
   zeax exc c Zeaxanthin (excited) => zeax c Zeaxanthin + pho loss c Photon energy loss (heat/fluorescence)  (cytosol)

734. h2o p+murein5p5p p→ala D p+murein5p4p p, EC 3.4.16.4
   murein5p5p p Two linked disacharide pentapeptide murein units (uncrosslinked, middle of chain) + h2o p H2O H2O => ala D p D-Alanine + murein5p4p p Two linked disacharide pentapeptide and tetrapeptide murein units (uncrosslinked, middle of chain)  (periplasm)

735. h2o p+murein5p4p p→ala D p+murein4p4p p, EC 3.4.16.4
   murein5p4p p Two linked disacharide pentapeptide and tetrapeptide murein units (uncrosslinked, middle of chain) + h2o p H2O H2O => ala D p D-Alanine + murein4p4p p Two linked disacharide tetrapeptide murein units (uncrosslinked, middle of chain)  (periplasm)

736. h2o p+murein4p4p p→ala D p+murein4p3p p, EC 3.4.17.13
   h2o p H2O H2O + murein4p4p p Two linked disacharide tetrapeptide murein units (uncrosslinked, middle of chain) => ala D p D-Alanine + murein4p3p p Two linked disacharide tetrapeptide and tripeptide murein units (uncrosslinked, middle of chain)  (periplasm)

737. h2o p+murein4p3p p→ala D p+murein3p3p p, EC 3.4.17.13
   murein4p3p p Two linked disacharide tetrapeptide and tripeptide murein units (uncrosslinked, middle of chain) + h2o p H2O H2O => ala D p D-Alanine + murein3p3p p Two linked disacharide tripeptide murein units (uncrosslinked, middle of chain)  (periplasm)

738. cytd c+h2o c→csn c+rib D c, EC 3.2.2.3, 3.2.2.8
   cytd c Cytidine + h2o c H2O H2O => rib D c D-Ribose + csn c Cytosine  (cytosol)

739. atp c+rib D c→adp c+h c+r5p c, EC 2.7.1.15
   rib D c D-Ribose + atp c ATP C10H12N5O13P3 => r5p c Alpha-D-Ribose 5-phosphate + adp c ADP C10H12N5O10P2 + h c H+  (cytosol)

740. man1p c⇌man6p c, EC 5.4.2.8
   man1p c D-Mannose 1-phosphate <=> man6p c D-Mannose 6-phosphate  (cytosol)
   Genes: pmmA or pmmB or pgmA or mrsA

741. LalaDgluMdapDala c+h2o c→LalaDgluMdap c+ala D c
   LalaDgluMdapDala c L-alanine-D-glutamate-meso-2,6-diaminoheptanedioate-D-alanine + h2o c H2O H2O => LalaDgluMdap c L-alanine-D-glutamate-meso-2,6-diaminoheptanedioate + ala D c D-Alanine  (cytosol)

742. LalaDgluMdap c+h2o c→26dap M c+LalaDglu c
   LalaDgluMdap c L-alanine-D-glutamate-meso-2,6-diaminoheptanedioate + h2o c H2O H2O => 26dap M c Meso-2,6-Diaminoheptanedioate + LalaDglu c L-alanine-D-glutamate  (cytosol)

743. 26dap M c+atp c+uamag c→adp c+h c+pi c+ugmd c, EC 6.3.2.13
   26dap M c Meso-2,6-Diaminoheptanedioate + atp c ATP C10H12N5O13P3 + uamag c UDP-N-acetylmuramoyl-L-alanyl-D-glutamate => pi c Phosphate + adp c ADP C10H12N5O10P2 + h c H+ + ugmd c UDP-N-acetylmuramoyl-L-alanyl-D-gamma-glutamyl-meso-2,6-diaminopimelate  (cytosol)
   Genes: murE

744. 26dap LL c⇌26dap M c, EC 5.1.1.7
   26dap LL c LL-2,6-Diaminoheptanedioate <=> 26dap M c Meso-2,6-Diaminoheptanedioate  (cytosol)
   Genes: dapF

745. LalaDglu c⇌LalaLglu c, EC 5.1.1.20
   LalaDglu c L-alanine-D-glutamate <=> LalaLglu c L-alanine-L-glutamate  (cytosol)

746. LalaLglu c+h2o c→ala L c+glu L c, EC 3.4.13.18
   LalaLglu c L-alanine-L-glutamate + h2o c H2O H2O => glu L c L-Glutamate + ala L c L-Alanine  (cytosol)

747. atp c+gal c→adp c+gal1p c+h c, EC 2.7.1.6
   gal c D-Galactose + atp c ATP C10H12N5O13P3 => adp c ADP C10H12N5O10P2 + h c H+ + gal1p c Alpha-D-Galactose 1-phosphate  (cytosol)

748. asp L c+o2 c→h c+h2o2 c+iasp c, EC 1.4.3.16
   asp L c L-Aspartate + o2 c O2 O2 => h2o2 c Hydrogen peroxide + h c H+ + iasp c Iminoaspartate  (cytosol)
   Genes: Rv0248c or nadB or sdhA or frdA

749. h2o c+campp c→camp c+h c+pi c
   campp c 3',5'-cyclic adenosine monophosphate-2'-phosphate + h2o c H2O H2O => pi c Phosphate + h c H+ + camp c CAMP C10H11N5O6P  (cytosol)

750. camp c+h2o c→amp c+h c, EC 3.1.4.53, 3.1.4.17
   h2o c H2O H2O + camp c CAMP C10H11N5O6P => amp c AMP C10H12N5O7P + h c H+  (cytosol)

751. 2sephchc c→2shchc c+pyr c, EC 4.2.99.20
   2sephchc c 2-succinyl-5-enolpyruvyl-6-hydroxy-3-cyclohexene-1-carboxylate => 2shchc c 2-Succinyl-6-hydroxy-2,4-cyclohexadiene-1-carboxylate + pyr c Pyruvate  (cytosol)
   Genes: hsaD or bpoC

752. h2o c+sl26da c→26dap LL c+succ c, EC 3.5.1.18
   sl26da c N-Succinyl-LL-2,6-diaminoheptanedioate + h2o c H2O H2O => 26dap LL c LL-2,6-Diaminoheptanedioate + succ c Succinate  (cytosol)

753. h2o c+malttrtre c→malttr c+tre c
   malttrtre c Maltotriosyltrehalose + h2o c H2O H2O => malttr c Maltotriose C18H32O16 + tre c Trehalose  (cytosol)
   Genes: treZ

754. LalaDgluMdapDala p+h2o p→LalaDgluMdap p+ala D p
   LalaDgluMdapDala p L-alanine-D-glutamate-meso-2,6-diaminoheptanedioate-D-alanine + h2o p H2O H2O => ala D p D-Alanine + LalaDgluMdap p L-alanine-D-glutamate-meso-2,6-diaminoheptanedioate  (periplasm)

755. hdcoa c→hdd2coa c, EC 5.3.3.8
   hdcoa c Hexadecenoyl-CoA (n-C16:1CoA) => hdd2coa c Trans-Hexadec-2-enoyl-CoA  (cytosol)
   Genes: echA12 or echA6 or echA7 or echA19 or echA4 or echA16 or echA1 or echA21 or echA17 or echA15 or echA2 or echA14 or echA8 or echA10 or menB or echA11 or echA5 or echA20

756. amp c+h2o c→ade c+r5p c, EC 3.2.2.4
   amp c AMP C10H12N5O7P + h2o c H2O H2O => ade c Adenine + r5p c Alpha-D-Ribose 5-phosphate  (cytosol)

757. 23dhmb c→3mob c+h2o c, EC 4.2.1.9
   23dhmb c (R)-2,3-Dihydroxy-3-methylbutanoate => 3mob c 3-Methyl-2-oxobutanoate + h2o c H2O H2O  (cytosol)
   Genes: ilvD

758. 2.0ggdp c→ppi c+prephytedp c, EC 2.5.1.32, 2.5.1.99
   2 ggdp c Geranylgeranyl diphosphate C20H33O7P2 => prephytedp c Prephytoene diphosphate + ppi c Diphosphate  (cytosol)
   Genes: phyA

759. prephytedp c→ppi c+phyto c
   prephytedp c Prephytoene diphosphate => ppi c Diphosphate + phyto c All-trans-Phytoene  (cytosol)
   Genes: phyA

760. prephytedp c→ppi c+phytoe c
   prephytedp c Prephytoene diphosphate => phytoe c All-trans-Phytoene + ppi c Diphosphate  (cytosol)
   Genes: phyA

761. 12dgr160 c+h2o c+udpsq c→h c+udp c+sqdg160 c
   udpsq c UDP-6-sulfoquinovose + 12dgr160 c 1,2-Diacyl-sn-glycerol (dihexadecanoyl, n-C16:0) + h2o c H2O H2O => h c H+ + udp c UDP C9H11N2O12P2 + sqdg160 c Sulfoquinovosyldiacylglycerol (n-C16 0)  (cytosol)
   Genes: Rv3032 or mgtA

762. atp c+trnaval c+val L c→amp c+ppi c+valtrna c, EC 6.1.1.9
   trnaval c TRNA(Val) + val L c L-Valine + atp c ATP C10H12N5O13P3 => amp c AMP C10H12N5O7P + valtrna c L-Valyl-tRNA(Val) + ppi c Diphosphate  (cytosol)
   Genes: valS

763. atp c+tag6p D c→adp c+h c+tagdp D c, EC 2.7.1.11, 2.7.1.144, 2.7.1.56
   atp c ATP C10H12N5O13P3 + tag6p D c D-Tagatose 6-phosphate => adp c ADP C10H12N5O10P2 + h c H+ + tagdp D c D-Tagatose 1,6-biphosphate  (cytosol)
   Genes: pfkA

764. amp c+gtp c⇌adp c+gdp c, EC 2.7.4.4, 2.7.4.10
   amp c AMP C10H12N5O7P + gtp c GTP C10H12N5O14P3 <=> adp c ADP C10H12N5O10P2 + gdp c GDP C10H12N5O11P2  (cytosol)
   Genes: adk

765. h2o c+u23ga2 c→2.0h c+ump c+lipidX2 c
   h2o c H2O H2O + u23ga2 c UDP-2,3-bis(3-hydroxyhexadecanoyl)glucosamine => 2 h c H+ + lipidX2 c 2,3-Bis(3-hydroxyhexadecanoyl)-beta-D-glucosaminyl 1-phosphate + ump c UMP C9H11N2O9P  (cytosol)

766. h2o c+25dhpp c→5apru c+h c+nh3 c
   25dhpp c 2 5 Diamino 6 hydroxy 4 5 phosphoribosylamino pyrimidine C9H14N5O8P + h2o c H2O H2O => h c H+ + 5apru c 5-Amino-6-(5'-phosphoribosylamino)uracil + nh3 c Ammonia  (cytosol)
   Genes: ribG

767. citm c⇌h2o c+citac c
   citm c Citramalate <=> citac c Citraconate + h2o c H2O H2O  (cytosol)

768. h2o c+citac c⇌r3mmal c, EC 4.2.1.35
   citac c Citraconate + h2o c H2O H2O <=> r3mmal c D-erythro-3-Methylmalate  (cytosol)

769. murein5p5p5p p→2.0ala D p+murein5px4px4p p
   murein5p5p5p p Three linked disacharide pentapeptide murein units (uncrosslinked, middle of chain) => 2 ala D p D-Alanine + murein5px4px4p p Three disacharide linked murein units (pentapeptide crosslinked tetrapeptide (A2pm->D-ala) tetrapeptide corsslinked tetrapeptide (A2pm->D-ala)) (middle of chain)  (periplasm)
   Genes: pbpB

770. h2o p+murein5px4px4p p→ala D p+murein4px4px4p p, EC 3.4.16.4
   murein5px4px4p p Three disacharide linked murein units (pentapeptide crosslinked tetrapeptide (A2pm->D-ala) tetrapeptide corsslinked tetrapeptide (A2pm->D-ala)) (middle of chain) + h2o p H2O H2O => ala D p D-Alanine + murein4px4px4p p Three disacharide linked murein units (tetrapeptide crosslinked tetrapeptide (A2pm->D-ala) & tetrapeptide corsslinked tetrapeptide (A2pm->D-ala)) (middle of chain)  (periplasm)

771. h2o p+murein4px4px4p p→murein4px4p4p p
   murein4px4px4p p Three disacharide linked murein units (tetrapeptide crosslinked tetrapeptide (A2pm->D-ala) & tetrapeptide corsslinked tetrapeptide (A2pm->D-ala)) (middle of chain) + h2o p H2O H2O => murein4px4p4p p Three disacharide linked murein units (tetrapeptide crosslinked tetrapeptide (A2pm->D-ala), one uncrosslinked tetrapaptide) (middle of chain)  (periplasm)

772. 12mgdg160 c⇌mgdg160 c
   12mgdg160_c_3-D-glucosyl-1,2-Diacylglycerol (n-C16) <=> mgdg160 c 1,2-Diacyl-3-beta-D-galactosyl-sn-glycerol (n-C16)  (cytosol)

773. h2o c+mi3p D c→inost c+pi c, EC 3.1.3.25
   mi3p D c 1D-myo-Inositol 3-phosphate + h2o c H2O H2O => pi c Phosphate + inost c Myo-Inositol  (cytosol)
   Genes: Rv3137 or impA

774. atp c+man c→adp c+h c+man6p c, EC 2.7.1.1, 2.7.1.7
   man c D-Mannose + atp c ATP C10H12N5O13P3 => adp c ADP C10H12N5O10P2 + h c H+ + man6p c D-Mannose 6-phosphate  (cytosol)
   Genes: Rv0650

775. 12mgdg181 c⇌mgdg181 c
   12mgdg181_c_3-D-glucosyl-1,2-Diacylglycerol (n-C18 1) <=> mgdg181 c 1,2-Diacyl-3-beta-D-galactosyl-sn-glycerol (n-C18 1)  (cytosol)

776. anhgm4p c+h2o c→ala D c+anhgm3p c
   anhgm4p c N-Acetyl-D-glucosamine(anhydrous)N-Acetylmuramyl-tetrapeptide + h2o c H2O H2O => ala D c D-Alanine + anhgm3p c N-Acetyl-D-glucosamine(anhydrous)N-Acetylmuramyl-tripeptide  (cytosol)

777. murein5p5p p→ala D p+murein5px4p p
   murein5p5p p Two linked disacharide pentapeptide murein units (uncrosslinked, middle of chain) => ala D p D-Alanine + murein5px4p p Two disacharide linked murein units, pentapeptide crosslinked tetrapeptide (A2pm->D-ala) (middle of chain)  (periplasm)
   Genes: pbpB

778. h2o p+murein5px4p p→murein5p4p p
   murein5px4p p Two disacharide linked murein units, pentapeptide crosslinked tetrapeptide (A2pm->D-ala) (middle of chain) + h2o p H2O H2O => murein5p4p p Two linked disacharide pentapeptide and tetrapeptide murein units (uncrosslinked, middle of chain)  (periplasm)

779. h2o p+murein5px4p p→ala D p+murein4px4p p, EC 3.4.16.4
   murein5px4p p Two disacharide linked murein units, pentapeptide crosslinked tetrapeptide (A2pm->D-ala) (middle of chain) + h2o p H2O H2O => ala D p D-Alanine + murein4px4p p Two disacharide linked murein units, tetrapeptide corsslinked tetrapeptide (A2pm->D-ala) (middle of chain)  (periplasm)

780. h2o p+murein4px4p p→murein4p4p p
   murein4px4p p Two disacharide linked murein units, tetrapeptide corsslinked tetrapeptide (A2pm->D-ala) (middle of chain) + h2o p H2O H2O => murein4p4p p Two linked disacharide tetrapeptide murein units (uncrosslinked, middle of chain)  (periplasm)

781. h2o p+murein5px4p p→alaala p+murein3px4p p, EC 3.4.17.13
   murein5px4p p Two disacharide linked murein units, pentapeptide crosslinked tetrapeptide (A2pm->D-ala) (middle of chain) + h2o p H2O H2O => alaala p D-Alanyl-D-alanine + murein3px4p p Two disacharide linked murein units, tripeptide crosslinked tetrapeptide (A2pm->D-ala) (middle of chain)  (periplasm)

782. h2o p+murein3px4p p→murein4p3p p
   h2o p H2O H2O + murein3px4p p Two disacharide linked murein units, tripeptide crosslinked tetrapeptide (A2pm->D-ala) (middle of chain) => murein4p3p p Two linked disacharide tetrapeptide and tripeptide murein units (uncrosslinked, middle of chain)  (periplasm)

783. cyst L c+h2o c→hcys L c+nh4 c+pyr c, EC 4.4.1.8
   cyst L c L-Cystathionine + h2o c H2O H2O => hcys L c L-Homocysteine + pyr c Pyruvate + nh4 c Ammonium  (cytosol)
   Genes: metZ or metB or metC

784. gtp c+h2o c→gdp c+h c+pi c, EC 3.6.1.15, 3.6.1.5, 3.6.5.6, 3.6.5.5, 3.6.5.4, 3.6.5.3, 3.6.5.2, 3.6.5.1
   h2o c H2O H2O + gtp c GTP C10H12N5O14P3 => pi c Phosphate + gdp c GDP C10H12N5O11P2 + h c H+  (cytosol)

785. 2mcacn c+h2o c→micit c, EC 4.2.1.99
   2mcacn c Cis-2-Methylaconitate + h2o c H2O H2O => micit c Methylisocitrate  (cytosol)
   Genes: acn

786. h2o c+12dgr183 6 9 12 c+udpsq c→h c+udp c+sqdg183 6 9 12 c
   udpsq c UDP-6-sulfoquinovose + 12dgr183 6 9 12 c 1,2-Diacyl-sn-glycerol (dioctadec-6-9-12-trienoyl, n-C18 3) + h2o c H2O H2O => h c H+ + sqdg183 6 9 12 c Sulfoquinovosyldiacylglycerol (n-C18 3) + udp c UDP C9H11N2O12P2  (cytosol)
   Genes: Rv3032 or mgtA

787. amp c+atp c⇌2.0adp c, EC 2.7.4.3
   amp c AMP C10H12N5O7P + atp c ATP C10H12N5O13P3 <=> 2 adp c ADP C10H12N5O10P2  (cytosol)
   Genes: adk

788. 3c2hmp c⇌2ippm c+h2o c, EC 4.2.1.33
   3c2hmp c 3-Carboxy-2-hydroxy-4-methylpentanoate <=> 2ippm c 2-Isopropylmaleate + h2o c H2O H2O  (cytosol)

789. 2ippm c+h2o c⇌3c3hmp c, EC 4.2.1.33
   2ippm c 2-Isopropylmaleate + h2o c H2O H2O <=> 3c3hmp c 3-Carboxy-3-hydroxy-4-methylpentanoate  (cytosol)

790. atp c+gtp c→amp c+gdptp c+h c, EC 2.7.6.5
   atp c ATP C10H12N5O13P3 + gtp c GTP C10H12N5O14P3 => amp c AMP C10H12N5O7P + gdptp c Guanosine 3'-diphosphate 5'-triphosphate + h c H+  (cytosol)
   Genes: relA

791. murein5p5p p→alaala p+murein5px3p p
   murein5p5p p Two linked disacharide pentapeptide murein units (uncrosslinked, middle of chain) => alaala p D-Alanyl-D-alanine + murein5px3p p Two disacharide linked murein units, pentapeptide corsslinked tripeptide (A2pm->A2pm) (middle of chain)  (periplasm)
   Genes: pbpB

792. h2o p+murein5px3p p→murein5p3p p
   murein5px3p p Two disacharide linked murein units, pentapeptide corsslinked tripeptide (A2pm->A2pm) (middle of chain) + h2o p H2O H2O => murein5p3p p Two linked disacharide pentapeptide and tripeptide murein units (uncrosslinked, middle of chain)  (periplasm)
   Genes: pepR

793. h2o p+murein5p3p p→ala D p+murein4p3p p, EC 3.4.16.4
   murein5p3p p Two linked disacharide pentapeptide and tripeptide murein units (uncrosslinked, middle of chain) + h2o p H2O H2O => ala D p D-Alanine + murein4p3p p Two linked disacharide tetrapeptide and tripeptide murein units (uncrosslinked, middle of chain)  (periplasm)

794. h2o p+murein5px3p p→alaala p+murein3px3p p, EC 3.4.17.13
   murein5px3p p Two disacharide linked murein units, pentapeptide corsslinked tripeptide (A2pm->A2pm) (middle of chain) + h2o p H2O H2O => alaala p D-Alanyl-D-alanine + murein3px3p p Two disacharide linked murein units, tripeptide crosslinked tripeptide (A2pm->A2pm) (middle of chain)  (periplasm)

795. h2o p+murein3px3p p→murein3p3p p
   murein3px3p p Two disacharide linked murein units, tripeptide crosslinked tripeptide (A2pm->A2pm) (middle of chain) + h2o p H2O H2O => murein3p3p p Two linked disacharide tripeptide murein units (uncrosslinked, middle of chain)  (periplasm)
   Genes: pepR

796. h2o c+maltpttre c→maltpt c+tre c
   maltpttre c Maltopentaosyltrehalose + h2o c H2O H2O => tre c Trehalose + maltpt c Maltopentaose  (cytosol)
   Genes: treZ

797. adphep DD c→adphep LD c, EC 5.1.3.20
   adphep DD c ADP-D-glycero-D-manno-heptose => adphep LD c ADP-L-glycero-D-manno-heptose  (cytosol)

798. ttclyco c→lycop c
   ttclyco c 7,9,7,9-tetracis-Lycopene => lycop c Lycopene  (cytosol)
   Genes: Rv3829c

799. cdpglc c→h2o c+cdp4dh6doglc c, EC 4.2.1.45
   cdpglc c CDP-glucose => cdp4dh6doglc c CDP-4-dehydro-6-deoxy-D-glucose + h2o c H2O H2O  (cytosol)
   Genes: Rv3784

800. h2o p+murein5p5p p→alaala p+murein5p3p p, EC 3.4.17.13
   murein5p5p p Two linked disacharide pentapeptide murein units (uncrosslinked, middle of chain) + h2o p H2O H2O => murein5p3p p Two linked disacharide pentapeptide and tripeptide murein units (uncrosslinked, middle of chain) + alaala p D-Alanyl-D-alanine  (periplasm)

801. amp c+h2o c→imp c+nh3 c
   amp c AMP C10H12N5O7P + h2o c H2O H2O => imp c IMP C10H11N4O8P + nh3 c Ammonia  (cytosol)
   Genes: Rv0205

802. asp L c+gtp c+imp c→dcamp c+gdp c+2.0h c+pi c, EC 6.3.4.4
   imp c IMP C10H11N4O8P + asp L c L-Aspartate + gtp c GTP C10H12N5O14P3 => pi c Phosphate + gdp c GDP C10H12N5O11P2 + 2 h c H+ + dcamp c N6-(1,2-Dicarboxyethyl)-AMP  (cytosol)
   Genes: purA

803. atp c+2.0h2o c+5oxpro c→adp c+glu L c+h c+pi c, EC 3.5.2.9
   5oxpro c 5-Oxoproline + atp c ATP C10H12N5O13P3 + 2 h2o c H2O H2O => pi c Phosphate + adp c ADP C10H12N5O10P2 + h c H+ + glu L c L-Glutamate  (cytosol)
   Genes: oplA

804. 12dgr181 c+h2o c+udpsq c→h c+udp c+sqdg181 c
   udpsq c UDP-6-sulfoquinovose + 12dgr181 c 1,2-Diacyl-sn-glycerol (dioctadec-11-enoyl, n-C18:1) + h2o c H2O H2O => h c H+ + sqdg181 c Sulfoquinovosyldiacylglycerol (n-C18 1) + udp c UDP C9H11N2O12P2  (cytosol)
   Genes: Rv3032 or mgtA

805. atp c+phe L c+trnaphe c→amp c+phetrna c+ppi c, EC 6.1.1.20
   trnaphe c TRNA(Phe) + phe L c L-Phenylalanine + atp c ATP C10H12N5O13P3 => amp c AMP C10H12N5O7P + phetrna c L-Phenylalanyl-tRNA(Phe) + ppi c Diphosphate  (cytosol)

806. h2o c+pgp183 9 12 15 c→pi c+pg183 9 12 15 c
   pgp183 9 12 15 c Phosphatidylglycerophosphate (dioctadec-9-12-15-trienoyl, n-C18 3) + h2o c H2O H2O => pi c Phosphate + pg183 9 12 15 c Phosphatidylglycerol (dioctadec-9-12-15-trienoyl, n-C18 3)  (cytosol)

807. elcr e+omclo e→elco e+omclr e
   elcr e Cathode (reduced) + omclo e Outer Membrane Cytochrome c type oxidized (low potential) => omclr e Outer Membrane Cytochrome c type reduced 1(low potential) + elco e Cathode (Oxidized)  (extracellular space)

808. h2o c+ch15deccoa c⇌6hch1eccoa c, EC 4.2.1.100
   ch15deccoa c Cyclohexa-1,5-dienecarbonyl-CoA + h2o c H2O H2O <=> 6hch1eccoa c 6-Hydroxycyclohex-1-ene-1-carboxyl-CoA  (cytosol)
   Genes: echA8

809. h2o c+2mm c→2mm R c
   2mm c 2-Methylmaleate + h2o c H2O H2O => 2mm R c (R)-2-Methylmalate  (cytosol)

810. h2o c+urea c→co2 c+2.0nh3 c
   urea c Urea CH4N2O + h2o c H2O H2O => co2 c CO2 CO2 + 2 nh3 c Ammonia  (cytosol)

811. atp c+thm c→adp c+h c+thmmp c, EC 2.7.1.89
   atp c ATP C10H12N5O13P3 + thm c Thiamin => adp c ADP C10H12N5O10P2 + h c H+ + thmmp c Thiamin monophosphate  (cytosol)

812. atp c+thmmp c→adp c+thmpp c, EC 2.7.4.16
   thmmp c Thiamin monophosphate + atp c ATP C10H12N5O13P3 => adp c ADP C10H12N5O10P2 + thmpp c Thiamine diphosphate  (cytosol)
   Genes: thiL

813. 6hmhpt c+atp c→6hmhptpp c+amp c+h c, EC 2.7.6.3
   6hmhpt c 6-hydroxymethyl dihydropterin + atp c ATP C10H12N5O13P3 => 6hmhptpp c 6-hydroxymethyl-dihydropterin pyrophosphate + amp c AMP C10H12N5O7P + h c H+  (cytosol)
   Genes: folK

814. 4abz c+6hmhptpp c→dhpt c+ppi c, EC 2.5.1.15
   6hmhptpp c 6-hydroxymethyl-dihydropterin pyrophosphate + 4abz c 4-Aminobenzoate => dhpt c Dihydropteroate + ppi c Diphosphate  (cytosol)
   Genes: folP2 or folP1

815. tdecoa c→td2coa c, EC 5.3.3.8
   tdecoa c Tetradecenoyl-CoA (n-C14:1CoA) => td2coa c Trans-Tetradec-2-enoyl-CoA  (cytosol)
   Genes: echA12 or echA6 or echA7 or echA19 or echA4 or echA16 or echA1 or echA21 or echA17 or echA15 or echA2 or echA14 or echA8 or echA10 or menB or echA11 or echA5 or echA20

816. atp c+gdp c→amp c+h c+ppgpp c, EC 2.7.6.5
   gdp c GDP C10H12N5O11P2 + atp c ATP C10H12N5O13P3 => amp c AMP C10H12N5O7P + ppgpp c Guanosine 3',5'-bis(diphosphate) + h c H+  (cytosol)
   Genes: relA

817. ser L c→nh4 c+pyr c, EC 4.3.1.15, 4.3.1.19, 4.3.1.17
   ser L c L-Serine => pyr c Pyruvate + nh4 c Ammonium  (cytosol)
   Genes: ilvA

818. 2dda7p c→3dhq c+pi c, EC 4.2.3.4
   2dda7p c 2-Dehydro-3-deoxy-D-arabino-heptonate 7-phosphate => pi c Phosphate + 3dhq c 3-Dehydroquinate  (cytosol)
   Genes: aroB

819. 3dhq c→3dhsk c+h2o c, EC 4.2.1.10
   3dhq c 3-Dehydroquinate => 3dhsk c 3-Dehydroshikimate + h2o c H2O H2O  (cytosol)
   Genes: aroD

820. 12dgr160 c+udpsq c→h c+udp c+sqdg160 c
   udpsq c UDP-6-sulfoquinovose + 12dgr160 c 1,2-Diacyl-sn-glycerol (dihexadecanoyl, n-C16:0) => h c H+ + udp c UDP C9H11N2O12P2 + sqdg160 c Sulfoquinovosyldiacylglycerol (n-C16 0)  (cytosol)
   Genes: Rv3032 or mgtA or pimA

821. adp c+ppap c⇌atp c+ppa c, EC 2.7.2.15
   adp c ADP C10H12N5O10P2 + ppap c Propanoyl phosphate <=> ppa c Propionate (n-C3:0) + atp c ATP C10H12N5O13P3  (cytosol)
   Genes: ackA

822. atp c+leu L c+trnaleu c→amp c+leutrna c+ppi c, EC 6.1.1.4
   leu L c L-Leucine + trnaleu c TRNA(Leu) + atp c ATP C10H12N5O13P3 => amp c AMP C10H12N5O7P + leutrna c L-Leucyl-tRNA(Leu) + ppi c Diphosphate  (cytosol)
   Genes: leuS

823. udpsq c+12dgr1619Z160 c→h c+udp c+sqdg1619Z160 c
   udpsq c UDP-6-sulfoquinovose + 12dgr1619Z160 c 1,2-Diacyl-sn-glycerol(16:1(9Z)/16:0) => sqdg1619Z160 c Sulfoquinovosyl diacylglycerol(16:1(9Z)/16:0) + h c H+ + udp c UDP C9H11N2O12P2  (cytosol)
   Genes: Rv3032 or mgtA or pimA

824. h2o c+u23ga c→2.0h c+lipidX c+ump c, EC 3.6.1.54
   u23ga c UDP-2,3-bis(3-hydroxytetradecanoyl)glucosamine + h2o c H2O H2O => 2 h c H+ + lipidX c 2,3-Bis(3-hydroxytetradecanoyl)-beta-D-glucosaminyl 1-phosphate + ump c UMP C9H11N2O9P  (cytosol)

825. atp c+fru c→adp c+f6p c+h c, EC 2.7.1.1, 2.7.1.4
   fru c D-Fructose + atp c ATP C10H12N5O13P3 => adp c ADP C10H12N5O10P2 + h c H+ + f6p c D-Fructose 6-phosphate  (cytosol)
   Genes: Rv0650

826. anhm c+atp c+h2o c→acmum6p c+adp c+h c
   anhm c 1,6-anhydrous-N-Acetylmuramate + atp c ATP C10H12N5O13P3 + h2o c H2O H2O => adp c ADP C10H12N5O10P2 + h c H+ + acmum6p c N-acetylmuramate 6-phosphate  (cytosol)

827. 12mgdg183 6 9 12 c⇌mgdg183 6 9 12 c
   12mgdg183_6_9_12_c_3-D-glucosyl-1,2-Diacylglycerol (n-C18 3) <=> mgdg183 6 9 12 c 1,2-Diacyl-3-beta-D-galactosyl-sn-glycerol (n-C18 3)  (cytosol)

828. 12mgdg183 9 12 15 c⇌mgdg183 9 12 15 c
   12mgdg183_9_12_15_c_3-D-glucosyl-1,2-Diacylglycerol (n-C18 3) <=> mgdg183 9 12 15 c 1,2-Diacyl-3-beta-D-galactosyl-sn-glycerol (n-C18 3)  (cytosol)

829. h2o c+2mm c⇌e3mmal c
   2mm c 2-Methylmaleate + h2o c H2O H2O <=> e3mmal c D-erythro-3-Methylmalate  (cytosol)

830. atp c+glu D c+uama c→adp c+h c+pi c+uamag c, EC 6.3.2.9
   uama c UDP-N-acetylmuramoyl-L-alanine + glu D c D-Glutamate + atp c ATP C10H12N5O13P3 => pi c Phosphate + adp c ADP C10H12N5O10P2 + h c H+ + uamag c UDP-N-acetylmuramoyl-L-alanyl-D-glutamate  (cytosol)
   Genes: murD

831. udcpp c+udpLa4fn c→uLa4fn c+udp c
   udcpp c Undecaprenyl phosphate + udpLa4fn c Uridine 5''-diphospho-{beta}-4-deoxy-4-formamido-L-arabinose => uLa4fn c Undecaprenyl phosphate-4-amino-4-formyl-L-arabinose + udp c UDP C9H11N2O12P2  (cytosol)
   Genes: Rv1500

832. thr L c→2obut c+nh4 c, EC 4.3.1.19
   thr L c L-Threonine => 2obut c 2-Oxobutanoate + nh4 c Ammonium  (cytosol)
   Genes: ilvA

833. h2o c+pgp160 c→pg160 c+pi c, EC 3.1.3.27
   pgp160 c Phosphatidylglycerophosphate (dihexadecanoyl, n-C16:0) + h2o c H2O H2O => pi c Phosphate + pg160 c Phosphatidylglycerol (dihexadecanoyl, n-C16:0)  (cytosol)

834. uaagmda c→h c+udcpdp c+e11 c
   uaagmda c Undecaprenyl-diphospho-N-acetylmuramoyl-(N-acetylglucosamine)-L-ala-D-glu-meso-2,6-diaminopimeloyl-D-ala-D-ala => h c H+ + e11 c Peptidoglycan + udcpdp c Undecaprenyl diphosphate  (cytosol)
   Genes: pbpB

835. 2.0h2o c+uaagmda c→2.0ala D c+2.0ptdegly c
   uaagmda c Undecaprenyl-diphospho-N-acetylmuramoyl-(N-acetylglucosamine)-L-ala-D-glu-meso-2,6-diaminopimeloyl-D-ala-D-ala + 2 h2o c H2O H2O => 2 ala D c D-Alanine + 2 ptdegly_c_Crosslinked peptideglycan  (cytosol)

836. h2o c+phom c→pi c+thr L c, EC 4.2.3.1
   phom c O-Phospho-L-homoserine + h2o c H2O H2O => pi c Phosphate + thr L c L-Threonine  (cytosol)
   Genes: thrC

837. atp c+thr L c+trnathr c→amp c+ppi c+thrtrna c, EC 6.1.1.3
   thr L c L-Threonine + atp c ATP C10H12N5O13P3 + trnathr c TRNA(Thr) => amp c AMP C10H12N5O7P + ppi c Diphosphate + thrtrna c L-Threonyl-tRNA(Thr)  (cytosol)
   Genes: thrS

838. udcpp c+ugmda c→uagmda c+ump c, EC 2.7.8.13
   udcpp c Undecaprenyl phosphate + ugmda c UDP-N-acetylmuramoyl-L-alanyl-D-glutamyl-meso-2,6-diaminopimeloyl-D-alanyl-D-alanine => uagmda c Undecaprenyl-diphospho-N-acetylmuramoyl-L-alanyl-D-glutamyl-meso-2,6-diaminopimeloyl-D-alanyl-D-alanine + ump c UMP C9H11N2O9P  (cytosol)
   Genes: murX

839. h2o c+ncam c→nac c+nh4 c, EC 3.5.1.19
   ncam c Nicotinamide + h2o c H2O H2O => nac c Nicotinate + nh4 c Ammonium  (cytosol)
   Genes: pncA

840. 360.0atp c+720.0gtp c+1080.0h2o c+ps2d1 exc um→360.0adp c+720.0gdp c+1080.0h c+1080.0pi c+ps2d1 um
   ps2d1 exc um Damaged PSII D1 protein [thylakoid membrane] + 360 atp c ATP C10H12N5O13P3 [cytosol] + 1080 h2o c H2O H2O [cytosol] + 720 gtp c GTP C10H12N5O14P3 [cytosol] => 1080 pi c Phosphate [cytosol] + 360 adp c ADP C10H12N5O10P2 [cytosol] + 720 gdp c GDP C10H12N5O11P2 [cytosol] + 1080 h c H+ [cytosol] + ps2d1 um PSII D1 protein [thylakoid membrane]

841. p680 exc um+0.01ps2d1 um→p680 um+0.01ps2d1 exc um
   p680 exc um PSII reaction center P680, excited + 0.01 ps2d1 um PSII D1 protein => 0.01 ps2d1 exc um Damaged PSII D1 protein + p680 um PSII reaction center P680  (thylakoid membrane)

842. h2o c+4.0ppbng c→4.0h c+hmbil c+4.0nh3 c
   4 ppbng c Porphobilinogen + h2o c H2O H2O => 4 h c H+ + hmbil c Hydroxymethylbilane + 4 nh3 c Ammonia  (cytosol)
   Genes: hemC

843. h2o c+pgp1819Z160 c→pi c+pg1819Z160 c
   h2o c H2O H2O + pgp1819Z160 c Phosphatidylglycerophosphate (1-(9Z)-octadecenoyl,2-hexadecanoyl, 18:1(9Z)/16:0) => pi c Phosphate + pg1819Z160 c Phosphatidylglycerol (1-(9Z)-octadecenoyl,2-hexadecanoyl, 18:1(9Z)/16:0)  (cytosol)

844. atp c+pnto R c→4ppan c+adp c+h c, EC 2.7.1.33
   pnto R c (R)-Pantothenate + atp c ATP C10H12N5O13P3 => adp c ADP C10H12N5O10P2 + h c H+ + 4ppan c D-4'-Phosphopantothenate  (cytosol)
   Genes: Rv3600c

845. h2o c+4.0ppbng c→hmbil c+4.0nh4 c, EC 4.3.1.8, 2.5.1.61
   4 ppbng c Porphobilinogen + h2o c H2O H2O => hmbil c Hydroxymethylbilane + 4 nh4 c Ammonium  (cytosol)
   Genes: hemC